# Cardiolipin Biosynthesis CL(18:1(9Z)/20:4(5Z,8Z,11Z,14Z)/18:2(9Z,12Z)/18:1(9Z)) (SMP0094605, PW095626)

Organism: Rattus norvegicus
Category: Metabolic

## Description
Cardiolipin (CL) is an important component of the inner mitochondrial membrane where it constitutes about 20% of the total lipid composition. It is essential for the optimal function of numerous enzymes that are involved in mitochondrial energy metabolism (Wikipedia). Cardiolipin biosynthesis occurs mainly in the mitochondria, but there also exists an alternative synthesis route for CDP-diacylglycerol that takes place in the endoplasmic reticulum. This second route may supplement this pathway. All membrane-localized enzymes are coloured dark green in the image. First, dihydroxyacetone phosphate (or glycerone phosphate) from glycolysis is used by the cytosolic enzyme glycerol-3-phosphate dehydrogenase [NAD(+)] to synthesize sn-glycerol 3-phosphate. Second, the mitochondrial outer membrane enzyme glycerol-3-phosphate acyltransferase esterifies an acyl-group to the sn-1 position of sn-glycerol 3-phosphate to form 1-acyl-sn-glycerol 3-phosphate (lysophosphatidic acid or LPA). Third, the enzyme 1-acyl-sn-glycerol-3-phosphate acyltransferase converts LPA into phosphatidic acid (PA or 1,2-diacyl-sn-glycerol 3-phosphate) by esterifying an acyl-group to the sn-2 position of the glycerol backbone. PA is then transferred to the inner mitochondrial membrane to continue cardiolipin synthesis. Fourth, magnesium-dependent phosphatidate cytidylyltransferase catalyzes the conversion of PA into CDP-diacylglycerol. Fifth, CDP-diacylglycerol--glycerol-3-phosphate 3-phosphatidyltransferase synthesizes phosphatidylglycerophosphate (PGP). Sixth, phosphatidylglycerophosphatase and protein-tyrosine phosphatase dephosphorylates PGP to form phosphatidylglycerol (PG). Last, cardiolipin synthase catalyzes the synthesis of cardiolipin by transferring a phosphatidyl group from a second CDP-diacylglycerol to PG. It requires a divalent metal cation cofactor.

## Steps
1. NADH + Dihydroxyacetone phosphate + Hydrogen Ion => NAD + Glycerol 3-phosphate; catalysed by Glycerol-3-phosphate dehydrogenase [NAD(+)], cytoplasmic (Gpd1l)
2. Oleoyl-CoA + Glycerol 3-phosphate => Coenzyme A + LPA(18:1(9Z)/0:0); catalysed by Glycerol-3-phosphate acyltransferase 2, mitochondrial (Gpat2)
3. LPA(18:1(9Z)/0:0) + Arachidonyl-CoA => Coenzyme A + PA(18:1(9Z)/20:4(5Z,8Z,11Z,14Z)); catalysed by 1-acylglycerol-3-phosphate O-acyltransferase 1
4. Transport: PA(18:1(9Z)/20:4(5Z,8Z,11Z,14Z)) [Mitochondrial Outer Membrane] => PA(18:1(9Z)/20:4(5Z,8Z,11Z,14Z)) [Mitochondrial Inner Membrane]
5. PA(18:1(9Z)/20:4(5Z,8Z,11Z,14Z)) + Cytidine triphosphate => CDP-DG(18:1(9Z)/20:4(5Z,8Z,11Z,14Z)) + Pyrophosphate; catalysed by Phosphatidate cytidylyltransferase (Cds2); EC 2.7.7.41
6. CDP-DG(18:1(9Z)/20:4(5Z,8Z,11Z,14Z)) + Glycerol 3-phosphate => Cytidine monophosphate + PGP(18:1(9Z)/20:4(5Z,8Z,11Z,14Z)); catalysed by CDP-diacylglycerol--glycerol-3-phosphate 3-phosphatidyltransferase (Pgs1); EC 2.7.8.5
7. Water + PGP(18:1(9Z)/20:4(5Z,8Z,11Z,14Z)) => Phosphate + PG(18:1(9Z)/20:4(5Z,8Z,11Z,14Z)); catalysed by Phosphatidylglycerophosphatase and protein-tyrosine phosphatase 1 (Ptpmt1)
8. CDP-DG(18:2(9Z,12Z)/18:1(9Z)) + PG(18:1(9Z)/20:4(5Z,8Z,11Z,14Z)) => Cytidine monophosphate + CL(18:1(9Z)/20:4(5Z,8Z,11Z,14Z)/18:2(9Z,12Z)/18:1(9Z)); catalysed by Cardiolipin synthase (CMP-forming) (Crls1)

## Linked pathways
Glycolysis via Dihydroxyacetone phosphate

## Proteins
Phosphatidate cytidylyltransferase (Cds2, G3V8W2); Phosphatidylglycerophosphatase and protein-tyrosine phosphatase 1 (Ptpmt1, G3V7B6); CDP-diacylglycerol--glycerol-3-phosphate 3-phosphatidyltransferase (Pgs1, D4A5W8); Cardiolipin synthase (CMP-forming) (Crls1, Q5U2V5); Glycerol-3-phosphate dehydrogenase [NAD(+)] (Gpd1l, D3ZAP9); Glycerol-3-phosphate acyltransferase 2, mitochondrial (Gpat2, D3ZI76); 1-acylglycerol-3-phosphate O-acyltransferase 1

## Metabolites
Arachidonyl-CoA; CDP-DG(18:1(9Z)/20:4(5Z,8Z,11Z,14Z)); CDP-DG(18:2(9Z,12Z)/18:1(9Z)); CL(18:1(9Z)/20:4(5Z,8Z,11Z,14Z)/18:2(9Z,12Z)/18:1(9Z)); Coenzyme A; Cytidine monophosphate; Cytidine triphosphate; Dihydroxyacetone phosphate; Glycerol 3-phosphate; Hydrogen Ion; LPA(18:1(9Z)/0:0); NAD; NADH; Oleoyl-CoA; PA(18:1(9Z)/20:4(5Z,8Z,11Z,14Z)); PG(18:1(9Z)/20:4(5Z,8Z,11Z,14Z)); PGP(18:1(9Z)/20:4(5Z,8Z,11Z,14Z)); Phosphate; Pyrophosphate; Water